# Phosphatidylethanolamine Biosynthesis PE(20:0/20:2(11Z,14Z)) (SMP0015417, PW016289)

Organism: Homo sapiens
Category: Metabolic

## Description
Phosphatidylethanolamines (PE) are a class of phospholipids that incorporate a phosphoric acid headgroup into a diacylglycerol backbone. They are the second most abundant phospholipid in eukaryotic cell membranes, and contrary to phosphatidylcholine, it is concentrated with phosphatidylserine in the cell membrane's inner leaflet. In Homo sapiens, there exist two phosphatidylethanolamine biosynthesis pathways. In the visualization, all enzymes that are dark green in colour are membrane-localized. The first pathway synthesizes phosphatidylethanolamine from ethanolamine via the Kennedy pathway. First, the cytosol-localized enzyme choline/ethanolamine kinase catalyzes the conversion of choline into phosphocholine. Second, choline-phosphate cytidylyltransferase, localized to the endoplasmic reticulum membrane, catalyzes the conversion of phosphocholine to CDP-choline. Last, choline/ethanolaminephosphotransferase catalyzes phosphatidylcholine biosynthesis from CDP-choline. It requires either magnesium or manganese ions as cofactors. Phosphatidylethanolamine is also synthesized from phosphatidylserine at the mitochondrial inner membrane by phosphatidylserine decarboxylase. Phosphatidylserine, itself, is synthesized using a base-exchange reaction with phosphatidylcholine. This reaction is catalyzed by phosphatidylserine synthase which is located in the endoplasmic reticulum membrane.

## Reactions and transport
1. PC(20:0/20:2(11Z,14Z)) + L-Serine => Choline + PS(20:0/20:2(11Z,14Z)); catalysed by Phosphatidylserine synthase 1 (PTDSS1); EC 2.7.8.-
2. PS(20:0/20:2(11Z,14Z)) => PE(20:0/20:2(11Z,14Z)) + Carbon dioxide; catalysed by Phosphatidylserine decarboxylase proenzyme (PISD)
3. Ethanolamine + Adenosine triphosphate => Adenosine diphosphate + Hydrogen Ion + O-Phosphoethanolamine; catalysed by Choline kinase alpha (CHKA); EC 2.7.1.82
4. Cytidine triphosphate + O-Phosphoethanolamine => CDP-Ethanolamine + Pyrophosphate; catalysed by Ethanolamine-phosphate cytidylyltransferase (PCYT2); EC 2.7.7.14
5. DG(20:0/20:2(11Z,14Z)/0:0) + CDP-Ethanolamine => Cytidine monophosphate + PE(20:0/20:2(11Z,14Z)); catalysed by Choline/ethanolaminephosphotransferase 1 (CEPT1)

## Linked pathways
Phosphatidylcholine Biosynthesis via PC(20:0/20:2(11Z,14Z))

## Proteins
Phosphatidylserine synthase 1 (PTDSS1, P48651); Phosphatidylserine decarboxylase proenzyme (PISD, Q9UG56); Ethanolamine-phosphate cytidylyltransferase (PCYT2, Q99447); Choline/ethanolaminephosphotransferase 1 (CEPT1, Q9Y6K0); Choline kinase alpha (CHKA, P35790)

## Metabolites
Adenosine diphosphate; Adenosine triphosphate; CDP-Ethanolamine; Carbon dioxide; Choline; Cytidine monophosphate; Cytidine triphosphate; DG(20:0/20:2(11Z,14Z)/0:0); Ethanolamine; Hydrogen Ion; L-Serine; O-Phosphoethanolamine; PC(20:0/20:2(11Z,14Z)); PE(20:0/20:2(11Z,14Z)); PS(20:0/20:2(11Z,14Z)); Pyrophosphate

## References
PMID 22791820, PMID 10893425, PMID 19915674, PMID 1618328, PMID 16554811, PMID 15489334, PMID 9083101, PMID 14702039